Organism: Fusobacterium nucleatum subsp. animalis 4_8
Category: Metabolite Pathway / Metabolic
Propagated by homology from SMP0000903

Summary
The degradation of galactose, also known as Leloir pathway, requires 3 main enzymes once Beta-D-galactose has been converted to galactose through an Aldose-1-epimerase. These are: galactokinase , galactose-1-phosphate uridylyltransferase and UDP-glucose 4-epimerase. Beta-D-galactose can be uptaken from the environment through a galactose proton symporter. It can also be produced by lactose degradation involving a lactose permease to uptake lactose from the environment and a beta-galactosidase to turn lactose into Beta-D-galactose. Galactose is degraded through the following process: Beta-D-galactose is introduced into the cytoplasm through a galactose proton symporter, or it can be synthesized from an alpha lactose that is introduced into the cytoplasm through a lactose permease. Alpha lactose interacts with water through a beta-galactosidase resulting in a beta-D-glucose and beta-D-galactose. Beta-D-galactose is isomerized into D-galactose. D-Galactose undergoes phosphorylation through a galactokinase, hence producing galactose 1 phosphate. On the other side of the pathway, a gluose-1-phosphate (product of the interaction of alpha-D-glucose 6-phosphate with a phosphoglucomutase resulting in a alpha-D-glucose-1-phosphate, an isomer of Glucose 1-phosphate, or an isomer of Beta-D-glucose 1-phosphate) interacts with UTP and a hydrogen ion in order to produce a uridine diphosphate glucose. This is followed by the interaction of galactose-1-phosphate with an established amount of uridine diphosphate glucose through a galactose-1-phosphate uridylyltransferase, which in turn output a glucose-1-phosphate and a uridine diphosphate galactose. The glucose -1-phosphate is transformed into a uridine diphosphate glucose through UTP--glucose-1-phosphate uridylyltransferase. The product, uridine diphosphate glucose, can undergo a reversible reaction in which it can be turned into uridine diphosphategalactose through an UDP-glucose 4-epimerase, and so the cycle can keep going as long as more lactose or galactose is imported into the cell.

Pathway: Galactose Degradation/Leloir Pathway (SMP0437963)